Metabolic pathways - Xylanimonas cellulosilytica (part 5 of 6)
KEGG pathway xce01100
Organism: Xylanimonas cellulosilytica (Prokaryotes > Bacteria > Actinomycetota > Xylanimonas)
Genes are placed on KEGG's reference pathway by orthology. The organism may not use every step.

[Further reactions]
  Guanosine 3'-diphosphate 5'-triphosphate <=> Guanosine 3',5'-bis(diphosphate). Guanosine 3'-diphosphate 5'-triphosphate + H2O <=> Guanosine 3',5'-bis(diphosphate) + Orthophosphate (R03409, EC 3.6.1.11, 3.6.1.40). Catalysed by exopolyphosphatase / guanosine-5'-triphosphate,3'-diphosphate pyrophosphatase: Xcel_2679, Xcel_3233.
  Guanosine 3',5'-bis(diphosphate) <=> GDP. Guanosine 3',5'-bis(diphosphate) + H2O <=> GDP + Diphosphate (R00336, EC 3.1.7.2). Catalysed by GTP diphosphokinase / guanosine-3',5'-bis(diphosphate) 3'-diphosphatase: Xcel_1673.
  GDP <=> GTP. GTP + Pyruvate <=> GDP + Phosphoenolpyruvate (R00430, EC 2.7.1.40). Catalysed by pyruvate kinase: Xcel_1505.
  GTP <=> 3',5'-Cyclic GMP. GTP <=> 3',5'-Cyclic GMP + Diphosphate (R00434, EC 4.6.1.1). Catalysed by adenylate cyclase: Xcel_1023.
  Guanine <=> GMP. GMP + Diphosphate <=> Guanine + 5-Phospho-alpha-D-ribose 1-diphosphate (R01229, EC 2.4.2.8). Catalysed by hypoxanthine phosphoribosyltransferase: Xcel_2988.
  Xanthine <=> Xanthosine 5'-phosphate. Xanthosine 5'-phosphate + Diphosphate <=> Xanthine + 5-Phospho-alpha-D-ribose 1-diphosphate (R02142, EC 2.4.2.8). Catalysed by hypoxanthine phosphoribosyltransferase: Xcel_2988.
  Xanthosine 5'-phosphate <=> Xanthosine. Xanthosine 5'-phosphate + H2O <=> Xanthosine + Orthophosphate (R02719, EC 3.1.3.5). Catalysed by 5'-nucleotidase: Xcel_3091; 5'-nucleotidase: Xcel_3145; 5'/3'-nucleotidase: Xcel_2766.
  Xanthosine <=> Xanthine. Xanthosine + Orthophosphate <=> Xanthine + alpha-D-Ribose 1-phosphate (R02297, EC 2.4.2.1). Catalysed by purine-nucleoside phosphorylase: Xcel_1006.
  dGTP <=> dGMP. dGTP + H2O <=> dGMP + Diphosphate (R01855, EC 3.6.1.-). Catalysed by XTP/dITP diphosphohydrolase: Xcel_1061.
  dGTP <=> Deoxyguanosine. dGTP + H2O <=> Deoxyguanosine + Triphosphate (R01856, EC 3.1.5.1). Catalysed by dGTPase: Xcel_2157.
  Deoxyguanosine <=> dGMP. dGMP + H2O <=> Deoxyguanosine + Orthophosphate (R01968, EC 3.1.3.5). Catalysed by 5'-nucleotidase: Xcel_3091; 5'-nucleotidase: Xcel_3145; 5'/3'-nucleotidase: Xcel_2766.
  Deoxyguanosine <=> Guanine. Deoxyguanosine + Orthophosphate <=> Guanine + 2-Deoxy-D-ribose 1-phosphate (R01969, EC 2.4.2.1). Catalysed by purine-nucleoside phosphorylase: Xcel_1006.
  GTP <=> dGTP. GTP + Formate <=> dGTP + CO2 + H2O (R11633, EC 1.1.98.6). Catalysed by ribonucleoside-triphosphate reductase (formate): Xcel_2300.
  Dihydrofolate <=> Folate. Dihydrofolate + NAD+ <=> Folate + NADH + H+ (R02235, EC 1.5.1.3). Catalysed by dihydrofolate reductase: Xcel_2833.
  Folate <=> Tetrahydrofolate. Tetrahydrofolate + 2 NAD+ <=> Folate + 2 NADH + 2 H+ (R00937, EC 1.5.1.3). Catalysed by dihydrofolate reductase: Xcel_2833.
  Tetrahydrofolate <=> 10-Formyltetrahydrofolate. 10-Formyltetrahydrofolate + H2O <=> Formate + Tetrahydrofolate (R00944, EC 3.5.1.10). Catalysed by formyltetrahydrofolate deformylase: Xcel_0748.
  Folinic acid <=> 5,10-Methenyltetrahydrofolate. ATP + Folinic acid + H+ <=> ADP + Orthophosphate + 5,10-Methenyltetrahydrofolate (R02301, EC 6.3.3.2). Catalysed by 5-formyltetrahydrofolate cyclo-ligase: Xcel_2813.
  Tetrahydrofolate <=> 10-Formyltetrahydrofolate. L-Methionyl-tRNA + 10-Formyltetrahydrofolate <=> Tetrahydrofolate + N-Formylmethionyl-tRNA (R03940, EC 2.1.2.9). Catalysed by methionyl-tRNA formyltransferase: Xcel_1722.
  Tetrahydrofolate <=> 5,10-Methenyltetrahydrofolate. 5'-Phosphoribosylglycinamide + 5,10-Methenyltetrahydrofolate + H2O <=> 5'-Phosphoribosyl-N-formylglycinamide + Tetrahydrofolate (R04326, EC 2.1.2.2). Catalysed by phosphoribosylglycinamide formyltransferase 1: Xcel_0737.
  Folate <=> Tetrahydrofolate. Tetrahydrofolate + 2 NADP+ <=> Folate + 2 NADPH + 2 H+ (R00940, EC 1.5.1.3). Catalysed by dihydrofolate reductase: Xcel_2833.
  Dihydrofolate <=> Folate. Dihydrofolate + NADP+ <=> Folate + NADPH + H+ (R02236, EC 1.5.1.3). Catalysed by dihydrofolate reductase: Xcel_2833.
  L-Methionine <=> Methanethiol. O-Acetyl-L-homoserine + Methanethiol <=> L-Methionine + Acetate (R00651, EC 2.5.1.49). Catalysed by O-acetylhomoserine (thiol)-lyase: Xcel_3001.
  Thiosulfate <=> Sulfite. Thiosulfate + Cyanide ion <=> Sulfite + Thiocyanate (R01931, EC 2.8.1.1). Catalysed by thiosulfate/3-mercaptopyruvate sulfurtransferase: Xcel_0677, Xcel_0912.
  Adenylyl sulfate <=> P1,P4-Bis(5'-adenosyl)tetraphosphate. Adenylyl sulfate + ATP <=> Sulfate + P1,P4-Bis(5'-adenosyl)tetraphosphate (R01618, EC 2.7.7.53). Catalysed by ATP adenylyltransferase: Xcel_1657.
  Adenosine <=> Adenine. Adenosine + Orthophosphate <=> Adenine + alpha-D-Ribose 1-phosphate (R01561, EC 2.4.2.1). Catalysed by purine-nucleoside phosphorylase: Xcel_1006; purine-nucleoside/S-methyl-5'-thioadenosine phosphorylase / adenosine deaminase: Xcel_1288.
  AMP <=> Adenine. AMP + Diphosphate <=> Adenine + 5-Phospho-alpha-D-ribose 1-diphosphate (R00190, EC 2.4.2.7). Catalysed by adenine phosphoribosyltransferase: Xcel_1672.
  P1,P4-Bis(5'-adenosyl)tetraphosphate <=> ADP. ADP + ATP <=> Orthophosphate + P1,P4-Bis(5'-adenosyl)tetraphosphate (R00126, EC 2.7.7.53). Catalysed by ATP adenylyltransferase: Xcel_1657.
  ATP <=> 3',5'-Cyclic AMP. ATP <=> 3',5'-Cyclic AMP + Diphosphate (R00089, EC 4.6.1.1). Catalysed by adenylate cyclase: Xcel_1023.
  dATP <=> dADP. dATP + Pyruvate <=> dADP + Phosphoenolpyruvate (R01138, EC 2.7.1.40). Catalysed by pyruvate kinase: Xcel_1505.
  dADP <=> dAMP. ATP + dAMP <=> ADP + dADP (R01547, EC 2.7.4.3). Catalysed by adenylate kinase: Xcel_0648.
  dAMP <=> Deoxyadenosine. dAMP + H2O <=> Deoxyadenosine + Orthophosphate (R02088, EC 3.1.3.5). Catalysed by 5'-nucleotidase: Xcel_3091; 5'-nucleotidase: Xcel_3145; 5'/3'-nucleotidase: Xcel_2766.
  Deoxyadenosine <=> Deoxyinosine. Deoxyadenosine + H2O <=> Deoxyinosine + Ammonia (R02556, EC 3.5.4.4). Catalysed by adenosine deaminase: Xcel_0605, Xcel_1002.
  Deoxyadenosine <=> Adenine. Deoxyadenosine + Orthophosphate <=> Adenine + 2-Deoxy-D-ribose 1-phosphate (R02557, EC 2.4.2.1). Catalysed by purine-nucleoside phosphorylase: Xcel_1006.
  ATP <=> dATP. ATP + Formate <=> dATP + CO2 + H2O (R11634, EC 1.1.98.6). Catalysed by ribonucleoside-triphosphate reductase (formate): Xcel_2300.
  Methanesulfonic acid <=> Sulfite. Methanesulfonic acid + Reduced FMN + Oxygen <=> FMN + Sulfite + H2O + Formaldehyde (R10206, EC 1.14.14.34, 1.14.14.5). Catalysed by FMN reductase: Xcel_1772, Xcel_1978; alkanesulfonate monooxygenase: Xcel_0431.
  1-(5'-Phosphoribosyl)-5-amino-4-imidazolecarboxamide <=> 5-Amino-4-imidazolecarboxyamide. 1-(5'-Phosphoribosyl)-5-amino-4-imidazolecarboxamide + Diphosphate <=> 5-Amino-4-imidazolecarboxyamide + 5-Phospho-alpha-D-ribose 1-diphosphate (R04378, EC 2.4.2.7). Catalysed by adenine phosphoribosyltransferase: Xcel_1672.
  Hypoxanthine <=> Deoxyinosine. Deoxyinosine + Orthophosphate <=> Hypoxanthine + 2-Deoxy-D-ribose 1-phosphate (R02748, EC 2.4.2.1). Catalysed by purine-nucleoside phosphorylase: Xcel_1006.
  IMP <=> Hypoxanthine. IMP + Diphosphate <=> Hypoxanthine + 5-Phospho-alpha-D-ribose 1-diphosphate (R01132, EC 2.4.2.8). Catalysed by hypoxanthine phosphoribosyltransferase: Xcel_2988.
  IMP <=> GMP. IMP + Ammonia + NADP+ <=> GMP + NADPH + H+ (R01134, EC 1.7.1.7). Catalysed by GMP reductase: Xcel_1899.
  Dimethylallyl diphosphate <=> tRNA containing 6-isopentenyladenosine. Dimethylallyl diphosphate + tRNA adenine <=> Diphosphate + tRNA containing 6-isopentenyladenosine (R01122, EC 2.5.1.75). Catalysed by tRNA dimethylallyltransferase: Xcel_1252.
  3-Methyl-2-oxobutanoic acid <=> [Dihydrolipoyllysine-residue (2-methylpropanoyl)transferase] S-(2-methylpropanoyl)dihydrolipoyllysine. 3-Methyl-2-oxobutanoic acid + Enzyme N6-(lipoyl)lysine <=> [Dihydrolipoyllysine-residue (2-methylpropanoyl)transferase] S-(2-methylpropanoyl)dihydrolipoyllysine + CO2 (R01701, EC 1.2.4.4). Catalysed by 2-oxoisovalerate dehydrogenase E1 component subunit alpha: Xcel_2097, Xcel_3223; 2-oxoisovalerate dehydrogenase E1 component subunit beta: Xcel_2098, Xcel_3222.
  2-Oxobutanoate <=> Propanoyl-CoA. 2-Oxobutanoate + CoA <=> Propanoyl-CoA + Formate (R06987, EC 2.3.1.54). Catalysed by formate C-acetyltransferase: Xcel_1895.
  2-Oxobutanoate <=> 2-(alpha-Hydroxypropyl)thiamine diphosphate. 2-Oxobutanoate + Thiamin diphosphate <=> 2-(alpha-Hydroxypropyl)thiamine diphosphate + CO2 (R10996, EC 1.2.4.4). Catalysed by 2-oxoisovalerate dehydrogenase E1 component subunit alpha: Xcel_2097, Xcel_3223; 2-oxoisovalerate dehydrogenase E1 component subunit beta: Xcel_2098, Xcel_3222.
  2-(alpha-Hydroxypropyl)thiamine diphosphate <=> Enzyme N6-(S-propyldihydrolipoyl)lysine. 2-(alpha-Hydroxypropyl)thiamine diphosphate + Enzyme N6-(lipoyl)lysine <=> Enzyme N6-(S-propyldihydrolipoyl)lysine + Thiamin diphosphate (R10997, EC 1.2.4.4). Catalysed by 2-oxoisovalerate dehydrogenase E1 component subunit alpha: Xcel_2097, Xcel_3223; 2-oxoisovalerate dehydrogenase E1 component subunit beta: Xcel_2098, Xcel_3222.
  (S)-3-Methyl-2-oxopentanoic acid <=> [Dihydrolipoyllysine-residue (2-methylpropanoyl)transferase] S-(2-methylbutanoyl)dihydrolipoyllysine. (S)-3-Methyl-2-oxopentanoic acid + Enzyme N6-(lipoyl)lysine <=> [Dihydrolipoyllysine-residue (2-methylpropanoyl)transferase] S-(2-methylbutanoyl)dihydrolipoyllysine + CO2 (R04225, EC 1.2.4.4). Catalysed by 2-oxoisovalerate dehydrogenase E1 component subunit alpha: Xcel_2097, Xcel_3223; 2-oxoisovalerate dehydrogenase E1 component subunit beta: Xcel_2098, Xcel_3222.
  (S)-2-Methylbutanoyl-CoA <=> [Dihydrolipoyllysine-residue (2-methylpropanoyl)transferase] S-(2-methylbutanoyl)dihydrolipoyllysine. (S)-2-Methylbutanoyl-CoA + Enzyme N6-(dihydrolipoyl)lysine <=> CoA + [Dihydrolipoyllysine-residue (2-methylpropanoyl)transferase] S-(2-methylbutanoyl)dihydrolipoyllysine (R03174, EC 2.3.1.168). Catalysed by 2-oxoisovalerate dehydrogenase E2 component (dihydrolipoyl transacylase): Xcel_2099, Xcel_3221.
  alpha-D-Glucose <=> D-Fructose (R00878, EC 5.3.1.5). Catalysed by xylose isomerase: Xcel_2827.
  D-Fructose <=> D-Fructose 6-phosphate. ATP + D-Fructose <=> ADP + D-Fructose 6-phosphate (R00760, EC 2.7.1.4). Catalysed by fructokinase: Xcel_0270.
  D-Fructose 1-phosphate <=> Glycerone phosphate. D-Fructose 1-phosphate <=> Glycerone phosphate + D-Glyceraldehyde (R02568, EC 4.1.2.13). Catalysed by fructose-bisphosphate aldolase, class II: Xcel_0078, Xcel_3142.
  D-Fructose 1-phosphate <=> D-Fructose 1,6-bisphosphate. ATP + D-Fructose 1-phosphate <=> ADP + D-Fructose 1,6-bisphosphate (R13203, EC 2.7.1.56). Catalysed by 1-phosphofructokinase: Xcel_2767.
  alpha-D-Glucose <=> beta-D-Glucose (R01602, EC 5.1.3.3). Catalysed by aldose 1-epimerase: Xcel_2489.
  beta-D-Glucose <=> beta-D-Glucose 6-phosphate. ATP + beta-D-Glucose <=> ADP + beta-D-Glucose 6-phosphate (R01600, EC 2.7.1.2). Catalysed by glucokinase: Xcel_1048, Xcel_2002, Xcel_2121.
  beta-D-Glucose <=> beta-D-Glucose 6-phosphate. Polyphosphate + beta-D-Glucose <=> Polyphosphate + beta-D-Glucose 6-phosphate (R02187, EC 2.7.1.63). Catalysed by polyphosphate glucokinase: Xcel_0657, Xcel_2049.
  alpha-D-Glucose 6-phosphate <=> alpha-D-Glucose. Protein N(pi)-phospho-L-histidine + D-Glucose <=> Protein histidine + alpha-D-Glucose 6-phosphate (R02738, EC 2.7.1.199). Catalysed by sugar PTS system EIIA component: Xcel_3203.
  CTP <=> CMP. CTP + H2O <=> CMP + Diphosphate (R00515, EC 3.6.1.-). Catalysed by nucleoside triphosphate pyrophosphatase: Xcel_1013.
  CMP <=> Cytidine. CMP + H2O <=> Cytidine + Orthophosphate (R00511, EC 3.1.3.5). Catalysed by 5'-nucleotidase: Xcel_3091; 5'-nucleotidase: Xcel_3145; 5'/3'-nucleotidase: Xcel_2766.
  Cytidine <=> Uridine. Cytidine + H2O <=> Uridine + Ammonia (R01878, EC 3.5.4.5). Catalysed by cytidine deaminase: Xcel_0998.
  dCTP <=> dUTP. dCTP + H2O <=> dUTP + Ammonia (R02325, EC 3.5.4.13). Catalysed by dCTP deaminase: Xcel_3189.
  dUDP <=> dUMP. ATP + dUMP <=> ADP + dUDP (R02098, EC 2.7.4.9). Catalysed by dTMP kinase: Xcel_0354.
  dUTP <=> UTP. UTP + Formate <=> dUTP + CO2 + H2O (R11635, EC 1.1.98.6). Catalysed by ribonucleoside-triphosphate reductase (formate): Xcel_2300.
  CTP <=> dCTP. CTP + Formate <=> dCTP + CO2 + H2O (R11636, EC 1.1.98.6). Catalysed by ribonucleoside-triphosphate reductase (formate): Xcel_2300.
  Cadaverine <=> 5-Aminopentanal. Cadaverine + H2O + Oxygen <=> 5-Aminopentanal + Ammonia + Hydrogen peroxide (R06740, EC 1.4.3.21). Catalysed by primary-amine oxidase: Xcel_3066.
  L-Serine <=> L-Cysteine. L-Serine + Hydrogen sulfide <=> L-Cysteine + H2O (R00891, EC 4.2.1.22). Catalysed by cystathionine beta-synthase: Xcel_2671.
  L-Serine <=> 5,10-Methylenetetrahydromethanopterin. L-Serine + 5,6,7,8-Tetrahydromethanopterin <=> 5,10-Methylenetetrahydromethanopterin + Glycine + H2O (R09099, EC 2.1.2.1). Catalysed by glycine hydroxymethyltransferase: Xcel_0754.
  Chitin <=> N-Acetyl-D-glucosamine. Chitin + H2O <=> N-Acetyl-D-glucosamine + Chitin (R01206, EC 3.2.1.14). Catalysed by chitinase: Xcel_0218.
  Chitin <=> Chitobiose. Chitin + H2O <=> Chitobiose + Chitin (R02334, EC 3.2.1.14). Catalysed by chitinase: Xcel_0218.
  Chitobiose <=> N-Acetyl-D-glucosamine. Chitobiose + H2O <=> 2 N-Acetyl-D-glucosamine (R00022, EC 3.2.1.52). Catalysed by beta-N-acetylhexosaminidase: Xcel_0110; hexosaminidase: Xcel_2737.
  Chitobiose <=> N-Acetyl-alpha-D-glucosamine 1-phosphate. Chitobiose + Orthophosphate <=> N-Acetyl-D-glucosamine + N-Acetyl-alpha-D-glucosamine 1-phosphate (R09942, EC 2.4.1.280). Catalysed by N,N'-diacetylchitobiose phosphorylase: Xcel_1053.
  Uroporphyrinogen I <=> Coproporphyrinogen I. Uroporphyrinogen I <=> Coproporphyrinogen I + 4 CO2 (R04972, EC 4.1.1.37). Catalysed by uroporphyrinogen decarboxylase: Xcel_3249.
  Heme <=> Heme O. Heme + H2O + trans,trans-Farnesyl diphosphate <=> Heme O + Diphosphate (R07411, EC 2.5.1.141). Catalysed by heme o synthase: Xcel_1558.
  Heme O <=> Heme A. Heme O + H2O + 2 Acceptor <=> Heme A + 2 Reduced acceptor (R07412, EC 1.17.99.9). Catalysed by heme a synthase: Xcel_1353.
  Heme <=> Biliverdin. Heme + 6 Reduced ferredoxin + 3 Oxygen + 6 H+ <=> Biliverdin + Fe2+ + CO + 6 Oxidized ferredoxin + 3 H2O (R11579, EC 1.14.15.20). Catalysed by heme oxygenase (biliverdin-producing, ferredoxin): Xcel_2758.
  Hydroxyproline <=> L-1-Pyrroline-3-hydroxy-5-carboxylate. Hydroxyproline + NAD+ <=> L-1-Pyrroline-3-hydroxy-5-carboxylate + NADH + H+ (R03291, EC 1.5.1.2). Catalysed by pyrroline-5-carboxylate reductase: Xcel_0399.
  Hydroxyproline <=> L-1-Pyrroline-3-hydroxy-5-carboxylate. Hydroxyproline + NADP+ <=> L-1-Pyrroline-3-hydroxy-5-carboxylate + NADPH + H+ (R03293, EC 1.5.1.2). Catalysed by pyrroline-5-carboxylate reductase: Xcel_0399.
  alpha-D-Ribose 1-phosphate <=> D-Ribose 5-phosphate (R01057, EC 5.4.2.2). Catalysed by phosphoglucomutase: Xcel_0168.
  UMP <=> UTP. UTP + H2O <=> UMP + Diphosphate (R00662, EC 3.6.1.-). Catalysed by nucleoside triphosphate pyrophosphatase: Xcel_1013.
  UMP <=> Uridine. UMP + H2O <=> Uridine + Orthophosphate (R00963, EC 3.1.3.5). Catalysed by 5'-nucleotidase: Xcel_3091; 5'-nucleotidase: Xcel_3145; 5'/3'-nucleotidase: Xcel_2766.
  UMP <=> Uracil. UMP + Diphosphate <=> Uracil + 5-Phospho-alpha-D-ribose 1-diphosphate (R00966, EC 2.4.2.9). Catalysed by uracil phosphoribosyltransferase: Xcel_0207; pyrimidine operon attenuation protein / uracil phosphoribosyltransferase: Xcel_1707.
  Thiamin diphosphate <=> Thiamin monophosphate. Thiamin diphosphate + H2O <=> Thiamin monophosphate + Orthophosphate (R00615, EC 3.6.1.-). Catalysed by ribosome biogenesis GTPase / thiamine phosphate phosphatase: Xcel_2495.
  Thiamin diphosphate <=> Thiamin triphosphate. Thiamin diphosphate + ADP <=> Thiamin triphosphate + AMP (R11319, EC 2.7.4.3). Catalysed by adenylate kinase: Xcel_0648.
  Inositol 1-phosphate <=> myo-Inositol. Inositol 1-phosphate + H2O <=> myo-Inositol + Orthophosphate (R01185, EC 3.1.3.25). Catalysed by myo-inositol-1(or 4)-monophosphatase: Xcel_1925.
  1-Phosphatidyl-D-myo-inositol <=> Phosphatidyl-myo-inositol monomannoside. GDP-D-mannose + 1-Phosphatidyl-D-myo-inositol <=> GDP + Phosphatidyl-myo-inositol monomannoside (R12038, EC 2.4.1.345). Catalysed by phosphatidyl-myo-inositol alpha-mannosyltransferase: Xcel_1660.
  Phosphatidyl-myo-inositol monomannoside <=> Triacylated phosphatidyl-myo-inositol monomannoside. Acyl-CoA + Phosphatidyl-myo-inositol monomannoside <=> CoA + Triacylated phosphatidyl-myo-inositol monomannoside (R12039, EC 2.3.1.265). Catalysed by phosphatidylinositol dimannoside acyltransferase: Xcel_1659.
  Triacylated phosphatidyl-myo-inositol monomannoside <=> Triacylated phosphatidyl-myo-inositol dimannoside. GDP-D-mannose + Triacylated phosphatidyl-myo-inositol monomannoside <=> GDP + Triacylated phosphatidyl-myo-inositol dimannoside (R12041, EC 2.4.1.346). Catalysed by phosphatidyl-myo-inositol dimannoside synthase: Xcel_2461.
  Phosphatidyl-myo-inositol monomannoside <=> Phosphatidyl-myo-inositol dimannoside. GDP-D-mannose + Phosphatidyl-myo-inositol monomannoside <=> GDP + Phosphatidyl-myo-inositol dimannoside (R12040, EC 2.4.1.346). Catalysed by phosphatidyl-myo-inositol dimannoside synthase: Xcel_2461.
  Phosphatidyl-myo-inositol dimannoside <=> Triacylated phosphatidyl-myo-inositol dimannoside. Acyl-CoA + Phosphatidyl-myo-inositol dimannoside <=> CoA + Triacylated phosphatidyl-myo-inositol dimannoside (R12042, EC 2.3.1.265). Catalysed by phosphatidylinositol dimannoside acyltransferase: Xcel_1659.
  Menaquinone <=> Menaquinol. Menaquinone + H+ + NADH <=> Menaquinol + NAD+ (R02964, EC 1.6.5.2). Catalysed by NAD(P)H dehydrogenase (quinone): Xcel_0033.
  2-Polyprenyl-6-methoxy-1,4-benzoquinone <=> 2-Polyprenyl-3-methyl-6-methoxy-1,4-benzoquinone. 2-Polyprenyl-6-methoxy-1,4-benzoquinone + S-Adenosyl-L-methionine <=> 2-Polyprenyl-3-methyl-6-methoxy-1,4-benzoquinone + S-Adenosyl-L-homocysteine (R08774). Catalysed by demethylmenaquinone methyltransferase / 2-methoxy-6-polyprenyl-1,4-benzoquinol methylase: Xcel_0467.
  Links Ubiquinol and Ubiquinone. 2 Ubiquinol + Oxygen + 4 H+ <=> 2 Ubiquinone + 2 H2O + 4 H+ (R11325, EC 7.1.1.7). Catalysed by cytochrome bd ubiquinol oxidase subunit I: Xcel_2267; cytochrome bd ubiquinol oxidase subunit II: Xcel_2268.
  meso-2,6-Diaminoheptanedioate <=> UDP-N-acetylmuramoyl-L-alanyl-gamma-D-glutamyl-meso-2,6-diaminopimelate. ATP + UDP-N-acetylmuramoyl-L-alanyl-D-glutamate + meso-2,6-Diaminoheptanedioate <=> ADP + Orthophosphate + UDP-N-acetylmuramoyl-L-alanyl-gamma-D-glutamyl-meso-2,6-diaminopimelate (R02788, EC 6.3.2.13). Catalysed by UDP-N-acetylmuramoyl-L-alanyl-D-glutamate--2,6-diaminopimelate ligase: Xcel_1279.
  UDP-N-acetylmuramoyl-L-alanyl-gamma-D-glutamyl-meso-2,6-diaminopimelate <=> UDP-N-acetylmuramoyl-L-alanyl-D-glutamyl-6-carboxy-L-lysyl-D-alanyl-D-alanine. ATP + UDP-N-acetylmuramoyl-L-alanyl-gamma-D-glutamyl-meso-2,6-diaminopimelate + D-Alanyl-D-alanine <=> ADP + Orthophosphate + UDP-N-acetylmuramoyl-L-alanyl-D-glutamyl-6-carboxy-L-lysyl-D-alanyl-D-alanine (R04617, EC 6.3.2.10). Catalysed by UDP-N-acetylmuramoyl-tripeptide--D-alanyl-D-alanine ligase: Xcel_1280.
  UDP-N-acetylmuramoyl-L-alanyl-D-glutamyl-6-carboxy-L-lysyl-D-alanyl-D-alanine <=> Undecaprenyl-diphospho-N-acetylmuramoyl-L-alanyl-D-glutamyl-meso-2,6-diaminopimeloyl-D-alanyl-D-alanine. UDP-N-acetylmuramoyl-L-alanyl-D-glutamyl-6-carboxy-L-lysyl-D-alanyl-D-alanine + di-trans,poly-cis-Undecaprenyl phosphate <=> UMP + Undecaprenyl-diphospho-N-acetylmuramoyl-L-alanyl-D-glutamyl-meso-2,6-diaminopimeloyl-D-alanyl-D-alanine (R05630, EC 2.7.8.13). Catalysed by phospho-N-acetylmuramoyl-pentapeptide-transferase: Xcel_1281.
  Undecaprenyl-diphospho-N-acetylmuramoyl-L-alanyl-D-glutamyl-meso-2,6-diaminopimeloyl-D-alanyl-D-alanine <=> Undecaprenyl-diphospho-N-acetylmuramoyl-(N-acetylglucosamine)-L-alanyl-D-glutamyl-meso-2,6-diaminopimeloyl-D-alanyl-D-alanine. Undecaprenyl-diphospho-N-acetylmuramoyl-L-alanyl-D-glutamyl-meso-2,6-diaminopimeloyl-D-alanyl-D-alanine + UDP-N-acetyl-alpha-D-glucosamine <=> Undecaprenyl-diphospho-N-acetylmuramoyl-(N-acetylglucosamine)-L-alanyl-D-glutamyl-meso-2,6-diaminopimeloyl-D-alanyl-D-alanine + UDP (R05032, EC 2.4.1.227). Catalysed by UDP-N-acetylglucosamine--N-acetylmuramyl-(pentapeptide) pyrophosphoryl-undecaprenol N-acetylglucosamine transferase: Xcel_1284.
  Sucrose <=> D-Glucose + D-Fructose. Sucrose + H2O <=> D-Fructose + D-Glucose (R00801, EC 3.2.1.20). Catalysed by alpha-glucosidase: Xcel_0062, Xcel_2119, Xcel_2158, Xcel_2159, Xcel_2164, Xcel_2798.
  alpha,alpha-Trehalose <=> D-Glucose. alpha,alpha-Trehalose + H2O <=> 2 D-Glucose (R00010, EC 3.2.1.28). Catalysed by alpha,alpha-trehalase: Xcel_2670.
  UDP-glucose <=> alpha,alpha'-Trehalose 6-phosphate. UDP-glucose + alpha-D-Glucose 6-phosphate <=> UDP + alpha,alpha'-Trehalose 6-phosphate (R02737, EC 2.4.1.15). Catalysed by trehalose 6-phosphate synthase/phosphatase: Xcel_2949.
  alpha,alpha'-Trehalose 6-phosphate <=> alpha,alpha-Trehalose. alpha,alpha'-Trehalose 6-phosphate + H2O <=> alpha,alpha-Trehalose + Orthophosphate (R02778, EC 3.1.3.12). Catalysed by trehalose 6-phosphate synthase/phosphatase: Xcel_2949.
  Cellulose <=> Cellobiose. Cellulose + H2O <=> Cellulose + Cellobiose (R02886, EC 3.2.1.91). Catalysed by cellulose 1,4-beta-cellobiosidase: Xcel_1150.
  Cellobiose <=> D-Glucose. Cellobiose + H2O <=> 2 D-Glucose (R00306, EC 3.2.1.21). Catalysed by beta-glucosidase: Xcel_0928, Xcel_1195; beta-glucosidase: Xcel_2440, Xcel_2614.
  Cellobiose <=> D-Glucose 1-phosphate. Cellobiose + Orthophosphate <=> D-Glucose 1-phosphate + D-Glucose (R00952, EC 2.4.1.20). Catalysed by cellobiose phosphorylase: Xcel_2616.
  Cellulose <=> Cellodextrin. Cellulose + H2O <=> Cellulose + Cellodextrin (R11307, EC 3.2.1.4). Catalysed by endoglucanase: Xcel_0182, Xcel_0236, Xcel_3146.
  Cellodextrin <=> Cellobiose. Cellodextrin + (n-2) H2O <=> (n-2) D-Glucose + Cellobiose (R02887, EC 3.2.1.21). Catalysed by beta-glucosidase: Xcel_0928, Xcel_1195; beta-glucosidase: Xcel_2440, Xcel_2614.
  Cellodextrin <=> Cellobiose (R11308, EC 3.2.1.4, 3.2.1.91). Catalysed by endoglucanase: Xcel_0182, Xcel_0236, Xcel_3146; cellulose 1,4-beta-cellobiosidase: Xcel_1150.
  beta-D-Glucoside <=> D-Glucose. beta-D-Glucoside + H2O <=> D-Glucose + ROH (R03527, EC 3.2.1.21). Catalysed by beta-glucosidase: Xcel_0928, Xcel_1195; beta-glucosidase: Xcel_2440, Xcel_2614.
  L-Xylulose <=> L-Xylulose 1-phosphate. ATP + L-Xylulose <=> ADP + L-Xylulose 1-phosphate (R01902, EC 2.7.1.5). Catalysed by rhamnulokinase: Xcel_2655.
  L-Arabinose <=> L-Ribulose (R01761, EC 5.3.1.4). Catalysed by L-arabinose isomerase: Xcel_0403.
  O-Succinyl-L-homoserine <=> 2-Oxobutanoate. O-Succinyl-L-homoserine + H2O <=> 2-Oxobutanoate + Succinate + Ammonia (R00999, EC 2.5.1.48). Catalysed by cystathionine gamma-synthase: Xcel_2290, Xcel_2638.
  O-Succinyl-L-homoserine <=> L-Homocysteine. O-Succinyl-L-homoserine + Hydrogen sulfide <=> L-Homocysteine + Succinate (R01288, EC 2.5.1.48, 2.5.1.-). Catalysed by cystathionine gamma-synthase: Xcel_2290, Xcel_2638; O-succinylhomoserine sulfhydrylase: Xcel_3120.
  (Indol-3-yl)acetamide <=> Indole-3-acetate. (Indol-3-yl)acetamide + H2O <=> Indole-3-acetate + Ammonia (R03096, EC 3.5.1.4). Catalysed by amidase: Xcel_3117.
  3-Hydroxyanthranilate <=> Cinnavalininate. 2 3-Hydroxyanthranilate + 4 Oxygen <=> Cinnavalininate + 2 Superoxide + 2 Hydrogen peroxide + 2 H+ (R02670, EC 1.11.1.21). Catalysed by catalase-peroxidase: Xcel_3312.
  Nicotinate D-ribonucleotide <=> Nicotinate. Nicotinate D-ribonucleotide + Diphosphate + ADP + Orthophosphate <=> Nicotinate + 5-Phospho-alpha-D-ribose 1-diphosphate + ATP + H2O + H+ (R01724, EC 6.3.4.21). Catalysed by nicotinate phosphoribosyltransferase: Xcel_1052.
  Nicotinate <=> Nicotinamide. Nicotinamide + H2O <=> Nicotinate + Ammonia (R01268, EC 3.5.1.19). Catalysed by nicotinamidase/pyrazinamidase: Xcel_2734.
  Nicotinate D-ribonucleotide <=> Deamino-NAD+. Deamino-NAD+ + H2O <=> AMP + Nicotinate D-ribonucleotide (R03004, EC 3.6.1.22). Catalysed by NAD+ diphosphatase: Xcel_0784.
  Nicotinate D-ribonucleotide <=> Nicotinate D-ribonucleoside. Nicotinate D-ribonucleotide + H2O <=> Nicotinate D-ribonucleoside + Orthophosphate (R03346, EC 3.1.3.5). Catalysed by 5'-nucleotidase: Xcel_3091; 5'-nucleotidase: Xcel_3145; 5'/3'-nucleotidase: Xcel_2766.
  Nicotinate D-ribonucleoside <=> Nicotinate. Nicotinate D-ribonucleoside + Orthophosphate <=> Nicotinate + alpha-D-Ribose 1-phosphate + H+ (R02295, EC 2.4.2.1). Catalysed by purine-nucleoside phosphorylase: Xcel_1006.
  NAD+ <=> NADP+. ATP + NAD+ <=> ADP + NADP+ (R00104, EC 2.7.1.23). Catalysed by NAD+ kinase: Xcel_1341.
  NAD+ <=> NADP+. NADPH + NAD+ + H+ <=> NADP+ + NADH + H+ (R13176, EC 7.1.1.1). Catalysed by proton-translocating NAD(P)+ transhydrogenase subunit alpha: Xcel_2246; proton-translocating NAD(P)+ transhydrogenase subunit beta: Xcel_2245.
  dGDP <=> dGTP. dGTP + Pyruvate <=> dGDP + Phosphoenolpyruvate (R01858, EC 2.7.1.40). Catalysed by pyruvate kinase: Xcel_1505.
  dGDP <=> dGMP. ATP + dGMP <=> ADP + dGDP (R02090, EC 2.7.4.8). Catalysed by guanylate kinase: Xcel_1715.
  Links Enzyme N6-(lipoyl)lysine + 4-Methyl-2-oxopentanoate and [Dihydrolipoyllysine-residue (2-methylpropanoyl)transferase] S-(3-methylbutanoyl)dihydrolipoyllysine. 4-Methyl-2-oxopentanoate + Enzyme N6-(lipoyl)lysine <=> [Dihydrolipoyllysine-residue (2-methylpropanoyl)transferase] S-(3-methylbutanoyl)dihydrolipoyllysine + CO2 (R01702, EC 1.2.4.4). Catalysed by 2-oxoisovalerate dehydrogenase E1 component subunit alpha: Xcel_2097, Xcel_3223; 2-oxoisovalerate dehydrogenase E1 component subunit beta: Xcel_2098, Xcel_3222.
  1,4-beta-D-Mannan <=> D-Mannose. 1,4-beta-D-Mannan + (n-1) H2O <=> n D-Mannose (R01332, EC 3.2.1.78). Catalysed by mannan endo-1,4-beta-mannosidase: Xcel_0504; mannan endo-1,4-beta-mannosidase: Xcel_2802.
  L-Alanine <=> Pyruvate. L-Alanine + NAD+ + H2O <=> Pyruvate + Ammonia + NADH + H+ (R00396, EC 1.4.1.1). Catalysed by alanine dehydrogenase: Xcel_1771.
  L-Alanine <=> D-Alanine (R00401, EC 5.1.1.1). Catalysed by alanine racemase: Xcel_0673.
  2,3-Dihydroxytoluene <=> 2-Hydroxy-6-keto-2,4-heptadienoate. 2,3-Dihydroxytoluene + Oxygen <=> 2-Hydroxy-6-keto-2,4-heptadienoate (R04089, EC 1.13.11.2). Catalysed by catechol 2,3-dioxygenase: Xcel_0337.
  4-Guanidinobutanamide <=> 4-Guanidinobutanoate. 4-Guanidinobutanamide + H2O <=> 4-Guanidinobutanoate + Ammonia (R03180, EC 3.5.1.4). Catalysed by amidase: Xcel_3117.
  Indole <=> L-Tryptophan. L-Serine + Indole <=> L-Tryptophan + H2O (R00674, EC 4.2.1.20). Catalysed by tryptophan synthase alpha chain: Xcel_1501; tryptophan synthase beta chain: Xcel_1500.
  D-Gluconic acid <=> 6-Phospho-D-gluconate. ATP + D-Gluconic acid <=> ADP + 6-Phospho-D-gluconate (R01737, EC 2.7.1.12). Catalysed by gluconokinase: Xcel_0162.
  2-Dehydro-3-deoxy-D-gluconate <=> (4S)-4,6-Dihydroxy-2,5-dioxohexanoate. 2-Dehydro-3-deoxy-D-gluconate + NAD+ <=> (4S)-4,6-Dihydroxy-2,5-dioxohexanoate + NADH + H+ (R01542, EC 1.1.1.127). Catalysed by 2-dehydro-3-deoxy-D-gluconate 5-dehydrogenase: Xcel_2538.
  O-Phospho-L-serine <=> L-Cysteine. O-Phospho-L-serine + Hydrogen sulfide <=> L-Cysteine + Orthophosphate (R07274, EC 2.5.1.47). Catalysed by cysteine synthase: Xcel_1111.
  Tryptamine <=> Indole-3-acetaldehyde. Tryptamine + H2O + Oxygen <=> Indole-3-acetaldehyde + Ammonia + Hydrogen peroxide (R02173, EC 1.4.3.4). Catalysed by monoamine oxidase: Xcel_0068.
  Thymine <=> Thymidine. Thymidine + Orthophosphate <=> Thymine + 2-Deoxy-D-ribose 1-phosphate (R01570, EC 2.4.2.4). Catalysed by thymidine phosphorylase: Xcel_0999.
  Thymidine <=> dTMP. ATP + Thymidine <=> ADP + dTMP (R01567, EC 2.7.1.21). Catalysed by thymidine kinase: Xcel_1929, Xcel_2265.
  dTTP <=> dTMP. dTTP + H2O <=> dTMP + Diphosphate (R11323, EC 3.6.1.-). Catalysed by nucleoside triphosphate pyrophosphatase: Xcel_1013.
  Thymidine <=> dTMP. dTMP + H2O <=> Thymidine + Orthophosphate (R01569, EC 3.1.3.5). Catalysed by 5'-nucleotidase: Xcel_3091; 5'-nucleotidase: Xcel_3145; 5'/3'-nucleotidase: Xcel_2766.
  3-Oxopimeloyl-CoA <=> Glutaryl-CoA. 3-Oxopimeloyl-CoA + CoA <=> Glutaryl-CoA + Acetyl-CoA (R05586, EC 2.3.1.16). Catalysed by acetyl-CoA acyltransferase: Xcel_1892.
  Biotin <=> Biotinyl-5'-AMP. ATP + Biotin <=> Diphosphate + Biotinyl-5'-AMP (R01074, EC 6.3.4.15). Catalysed by BirA family transcriptional regulator, biotin operon repressor / biotin---[acetyl-CoA-carboxylase] ligase: Xcel_1022.
  Biotinyl-5'-AMP <=> Holo-[carboxylase]. Biotinyl-5'-AMP + Apo-[carboxylase] <=> AMP + Holo-[carboxylase] (R05145, EC 6.3.4.15). Catalysed by BirA family transcriptional regulator, biotin operon repressor / biotin---[acetyl-CoA-carboxylase] ligase: Xcel_1022.
  HCO3- <=> CO2. HCO3- + H+ <=> CO2 + H2O (R10092, EC 4.2.1.1). Catalysed by carbonic anhydrase: Xcel_0936.
  ADP-glucose <=> alpha-Maltose 1-phosphate. ADP-glucose + D-Glucose 1-phosphate <=> ADP + alpha-Maltose 1-phosphate (R11530, EC 2.4.1.342). Catalysed by alpha-maltose-1-phosphate synthase: Xcel_1421.
  alpha-Maltose 1-phosphate <=> Amylose. alpha-Maltose 1-phosphate + Amylose(n) <=> Orthophosphate + Amylose(n+2) (R09994, EC 2.4.99.16). Catalysed by starch synthase (maltosyl-transferring): Xcel_2417.
  Starch <=> Dextrin. Starch <=> Dextrin + Maltose (R02112, EC 3.2.1.1). Catalysed by maltose alpha-D-glucosyltransferase / alpha-amylase: Xcel_2418.
  Maltodextrin <=> Maltose. Maltodextrin + H2O <=> Maltose (R11262, EC 3.2.1.1). Catalysed by maltose alpha-D-glucosyltransferase / alpha-amylase: Xcel_2418.
  Maltose <=> D-Glucose. Maltose + H2O <=> 2 D-Glucose (R00028, EC 3.2.1.20). Catalysed by alpha-glucosidase: Xcel_0062, Xcel_2119, Xcel_2158, Xcel_2159, Xcel_2164, Xcel_2798.
  Maltose <=> alpha,alpha-Trehalose (R01557, EC 5.4.99.16). Catalysed by maltose alpha-D-glucosyltransferase / alpha-amylase: Xcel_2418.
  Maltose <=> D-Glucose. Amylose + n D-Glucose <=> n Maltose (R05196, EC 2.4.1.25). Catalysed by 4-alpha-glucanotransferase: Xcel_1101.
  Maltose <=> alpha-Maltose 1-phosphate. ATP + Maltose <=> ADP + alpha-Maltose 1-phosphate (R09945, EC 2.7.1.175). Catalysed by maltokinase: Xcel_2419.
  4a-Hydroxytetrahydrobiopterin <=> Dihydrobiopterin. 4a-Hydroxytetrahydrobiopterin <=> Dihydrobiopterin + H2O (R04734, EC 4.2.1.96). Catalysed by 4a-hydroxytetrahydrobiopterin dehydratase: Xcel_1066, Xcel_2387.
  Tetrahydrobiopterin <=> 7,8-Dihydrobiopterin. Tetrahydrobiopterin + NADP+ <=> 7,8-Dihydrobiopterin + NADPH + H+ (R11765, EC 1.5.1.3). Catalysed by dihydrofolate reductase: Xcel_2833.
  L-Ornithine <=> L-Proline. L-Ornithine <=> L-Proline + Ammonia (R00671, EC 4.3.1.12). Catalysed by ornithine cyclodeaminase: Xcel_3303.
  Naringenin <=> Naringenin 7-O-beta-D-glucoside. Naringenin 7-O-beta-D-glucoside + H2O <=> Naringenin + beta-D-Glucose (R13081, EC 3.2.1.21). Catalysed by beta-glucosidase: Xcel_0928, Xcel_1195; beta-glucosidase: Xcel_2440, Xcel_2614.
